Riboflavin metabolism in Bacteroides intestinalis (metagenomic species pangenome msp_0008)
Subsystem of Gut microbiome atlas model msp_0008, a genome-scale metabolic model of Bacteroides intestinalis (metagenomic species pangenome msp_0008). It holds 10 reactions.
The model file names no subsystems; reactions are grouped by the subsystem or pathway that their identifiers have in BiGG, VMH, KEGG or MetaCyc, so a group may be only a fragment of its pathway.

1. 6,7-Dimethyl-8-(1-D-ribityl)lumazine:6,7-dimethyl-8-(1-D-ribityl) (rxn00048), EC 2.5.1.9
   2 6-7-Dimethyl-8--1-D-ribityllumazine -> Riboflavin + 4--1-D-Ribitylamino-5-aminouracil  (cytosol)

2. ATP:riboflavin 5'-phosphotransferase (rxn00392), EC 2.7.1.26
   ATP + Riboflavin -> ADP + FMN  (cytosol)

3. FAD nucleotidohydrolase (rxn00121), EC 3.6.1.9, 3.6.1.18
   AMP + FMN -> H2O + FAD  (cytosol)

4. ATP:FMN adenylyltransferase (rxn00122), EC 2.7.7.2
   ATP + FMN -> PPi + FAD  (cytosol)

5. Riboflavin-5-phosphate phosphohydrolase (acid optimum) (rxn00391), EC 3.1.3.2
   H2O + FMN -> Phosphate + H+ + Riboflavin  (cytosol)

6. GTP 7,8-8,9-dihydrolase (pyrophosphate-forming) (rxn00300), EC 3.5.4.25
   3 H2O + GTP -> PPi + Formate + H+ + 2,5-Diamino-6-(5'-phosphoribosylamino)-4-pyrimidineone  (cytosol)

7. 2,5-Diamino-6-hydroxy-4-(5-phosphoribosylamino)-pyrimidine (rxn02475), EC 3.5.4.26
   H2O + H+ + 2,5-Diamino-6-(5'-phosphoribosylamino)-4-pyrimidineone -> NH3 + 5-Amino-6--5-phosphoribosylaminouracil  (cytosol)

8. 5-amino-6-(5-phosphoribitylamino)uracil:NADP+ 1'-oxidoreductase (rxn02474), EC 1.1.1.193
   NADPH + H+ + 5-Amino-6--5-phosphoribosylaminouracil -> NADP + 5-Amino-6--5-phosphoribitylaminouracil  (cytosol)

9. pyrimidine phosphatase (rxn05039), EC 3.1.3.-
   H2O + 5-Amino-6--5-phosphoribitylaminouracil -> Phosphate + H+ + 4--1-D-Ribitylamino-5-aminouracil  (cytosol)

10. 3,4-Dihydroxy-2-butanone 4-phosphate synthase (rxn05040), EC 4.1.99.12
   D-Ribulose5-phosphate -> Formate + H+ + 3-4-dihydroxy-2-butanone4-phosphate  (cytosol)